Organism: Saccharomyces cerevisiae
Category: Metabolite Pathway / Metabolic

Description:
The biosynthesis of cardiolipin (CL) begins in the endoplasmic reticulum. Glycerone phosphate interacts with an NADPH resulting in the release of NADP and glycerol 3-phosphate. Glycerol 3-phosphate reacts with glycerol-3-phosphate O-acyltransferase resulting in the release of 1-acyl-sn-glycerol 3-phosphate (lysophosphatidic acid or LysoPA). The resulting compound reacts with an acyl-CoA via lysophosphatidate acyltransferase, resulting in the release of a phosphatidic acid (PA or 1,2-diacyl-sn-glycerol 3-phosphate). Phosphatidic acid is transported to the mitochondrial outer membrane. Once in, it gets transported into the mitochondrial inner membrane. The phosphatidic acid reacts with cytidine triphosphate through a phosphatidate cytidyltransferase resulting in the release of a CDP-diacylglycerol (CDP-DG). The resulting compound reacts with a glycerol 3-phosphate through a CDP-diacylglycerol-glycerol-3-phosphate 3-phosphatidyltransferase resulting in the release of cytidine monophosphate and phosphatidylglycerophosphate (PGP). PGP reacts with phosphatidylglycerophosphatase GEP4 resulting in the release of phosphatidylglycerol (PG). PG reacts with a CDP-DG through a cardiolipin synthase resulting in the release of CL and cytidine monophosphate. Cardiolipin remodelling begins with the removal of an acyl chain to form 1-monolysocardiolipin (1-MLCL) via the lipase Cld1p. This is followed by the enzyme Taz1p transferring an acyl chain from a phospholipid (e.g. phosphatidylcholine) to reform cardiolipin.

Steps:
1. Hydrogen Ion + Glycerone phosphate + NADPH => NADP + Glycerol 3-phosphate
2. (2E)-Hexadecenoyl-CoA + Glycerol 3-phosphate => Coenzyme A + 1-palmitoylglycerol 3-phosphate; catalyst: Glycerol-3-phosphate O-acyltransferase (GPT2, SCT1)
3. Palmityl-CoA + 1-palmitoylglycerol 3-phosphate => Coenzyme A + PA(14:1(9Z)/14:1(9Z)); catalyst: oleoyl-CoA: lysophosphatidate acyltransferase (LOA1, ALE1, TGL4, SLC1, TGL5)
4. Transport: PA(14:1(9Z)/14:1(9Z)) [Mitochondrial Outer Membrane] => PA(14:1(9Z)/14:1(9Z)) [Inner Membrane]; transporter: Ups1/Mdm35p heterodimer (UPS1, MDM35)
5. Transport: PA(14:1(9Z)/14:1(9Z)) [Endoplasmic Reticulum] => PA(14:1(9Z)/14:1(9Z)) [Mitochondrial Outer Membrane]; transporter: ERMES COMPLEX (MMM1, MDM12, MDM10, MDM34)
6. Cytidine triphosphate + Hydrogen Ion + PA(14:1(9Z)/14:1(9Z)) => CDP-DG(14:1(9Z)/14:1(9Z)) + Pyrophosphate; catalyst: Phosphatidate cytidylyltransferase (CDS1, TAM41); EC 2.7.7.41
7. CDP-DG(14:1(9Z)/14:1(9Z)) + Glycerol 3-phosphate => Cytidine monophosphate + PGP(16:0/16:0) + Hydrogen Ion; catalyst: CDP-diacylglycerol--glycerol-3-phosphate 3-phosphatidyltransferase (PGS1); EC 2.7.8.5
8. Water + PGP(16:0/16:0) => PG(16:0/16:0) + Phosphate; catalyst: Phosphatidylglycerophosphatase GEP4, mitochondrial (GEP4); EC 3.1.3.27
9. CDP-DG(18:1(11Z)/24:0) + PG(16:0/16:0) => Cytidine monophosphate + CL(14:1(9Z)/14:1(9Z)/18:1(11Z)/24:0) + Hydrogen Ion; catalyst: Cardiolipin synthase (CMP-forming) (CRD1); EC 2.7.8.41
10. CL(14:1(9Z)/14:1(9Z)/18:1(11Z)/24:0) => CL(14:1(9Z)/14:1(9Z)/18:1(11Z)/24:0) (the change is not specified)
11. CL(14:1(9Z)/14:1(9Z)/18:1(11Z)/24:0) => 1-MLCL(0:0/16:0/16:0/16:0); catalyst: lipase Cldp1 (CENPK1137D_3078)
12. 1-MLCL(0:0/16:0/16:0/16:0) => 2-MLCL(16:0/16:0/16:0/0:0)
13. 2-MLCL(16:0/16:0/16:0/0:0) => 2-MLCL(16:0/16:0/16:0/0:0) (the change is not specified)
14. 2-MLCL(16:0/16:0/16:0/0:0) => CL(14:1(9Z)/14:1(9Z)/18:1(11Z)/24:0); catalyst: transacylase Taz1p (CENPK1137D_1833)

Proteins:
Glycerol-3-phosphate O-acyltransferase 2 (GPT2, P36148); Glycerol-3-phosphate O-acyltransferase 1 (SCT1, P32784); acyl-CoA:lyso-phospholipid acyltransferase (ALE1, Q08548); Probable 1-acyl-sn-glycerol-3-phosphate acyltransferase (SLC1, P33333); Lipase 4 (TGL4, P36165); Lysophosphatidic acid:oleoyl-CoA acyltransferase 1 (LOA1, Q06508); Lipase 5 (TGL5, Q12043); CDP-diacylglycerol--glycerol-3-phosphate 3-phosphatidyltransferase (PGS1, P25578); Phosphatidate cytidylyltransferase, mitochondrial (TAM41, P53230); Phosphatidylglycerophosphatase GEP4, mitochondrial (GEP4, P38812); Protein UPS1, mitochondrial (UPS1, Q05776); Mitochondrial distribution and morphology protein 34 (MDM34, P53083); Phosphatidate cytidylyltransferase (CDS1, P38221); Mitochondrial distribution and morphology protein 35 (MDM35, O60200); Maintenance of mitochondrial morphology protein 1 (MMM1, P41800); Mitochondrial distribution and morphology protein 10 (MDM10, P18409); Mitochondrial distribution and morphology protein 12 (MDM12, Q92328); Cardiolipin synthase (CMP-forming) (CRD1, Q07560); lipase Cldp1 (CENPK1137D_3078, N1P9W4); transacylase Taz1p (CENPK1137D_1833, N1NWI7)

Metabolites:
(2E)-Hexadecenoyl-CoA; 1-MLCL(0:0/16:0/16:0/16:0); 1-palmitoylglycerol 3-phosphate; 2-MLCL(16:0/16:0/16:0/0:0); CDP-DG(14:1(9Z)/14:1(9Z)); CDP-DG(18:1(11Z)/24:0); CL(14:1(9Z)/14:1(9Z)/18:1(11Z)/24:0); Coenzyme A; Cytidine monophosphate; Cytidine triphosphate; Glycerol 3-phosphate; Glycerone phosphate; Hydrogen Ion; NADP; NADPH; PA(14:1(9Z)/14:1(9Z)); PG(16:0/16:0); PGP(16:0/16:0); Palmityl-CoA; Phosphate; Pyrophosphate; Water

References:
PMID 8196651, PMID 7961476, PMID 15210723, PMID 7476212, PMID 8789261, PMID 9169874, PMID 11544256, PMID 8196765, PMID 24374639, PMID 7608137, PMID 1332308, PMID 8972579, PMID 8203164

Pathway: Cardiolipin Biosynthesis CL(14:1(9Z)/14:1(9Z)/18:1(11Z)/24:0) (SMP0009807, PW010665)